Transport, Peroxisomal in Saccharomyces cerevisiae S288C
Subsystem of Results_151012_glucose_0.25_iMM904_NADcorrected_1127_FTHFLm_g_m_n_c (tlawrence3/Tasmanian-Devil), a genome-scale metabolic model of Saccharomyces cerevisiae S288C. It holds 5 reactions.
The model file names no subsystems; reactions are grouped by the subsystem or pathway that their identifiers have in BiGG, VMH, KEGG or MetaCyc, so a group may be only a fragment of its pathway.

reaction | equation | compartment | EC | gene rule | PMID
Cystathione peroxisomal transport | L_Cystathionine [cytosol] ⇌ L_Cystathionine [peroxisome] | several | - | - | -
Homocysteine peroxisomal transport via proton symport | L_Homocysteine [cytosol] ⇌ L_Homocysteine [peroxisome] | several | - | - | -
Malateoxaloacetate shuttle | L_Malate [peroxisome] + Oxaloacetate [cytosol] ⇌ L_Malate [cytosol] + Oxaloacetate [peroxisome] | several | - | - | -
Oxidized thioredoxin peroxisomal transport via diffusion | Oxidized_thioredoxin [cytosol] ⇌ Oxidized_thioredoxin [peroxisome] | several | - | - | -
Reduced thioredoxin peroxisomal transport via diffusion | Reduced_thioredoxin [cytosol] ⇌ Reduced_thioredoxin [peroxisome] | several | - | - | -